Pathway: Carbon metabolism - Salmonella enterica subsp. enterica serovar Typhimurium 14028S
KEGG pathway seo01200
Organism: Salmonella enterica subsp. enterica serovar Typhimurium 14028S (Prokaryotes > Bacteria > Enterobacteria > Salmonella)
The steps and any description are KEGG's general ones. This genome's genes are matched to them by orthology.
Class: Pathway map

Carbon metabolism is the most basic aspect of life. This map presents an overall view of central carbon metabolism, where the number of carbons is shown for each compound denoted by a circle, excluding a cofactor (CoA, CoM, THF, or THMPT) that is replaced by an asterisk. The map contains carbon utilization pathways of glycolysis (map00010), pentose phosphate pathway (map00030), and citrate cycle (map00020), and six known carbon fixation pathways (map00710 and map00720) as well as some pathways of methane metabolism (map00680). The six carbon fixation pathways are: (1) reductive pentose phosphate cycle (Calvin cycle) in plants and cyanobacteria that perform oxygenic photosynthesis, (2) reductive citrate cycle in photosynthetic green sulfur bacteria and some chemolithoautotrophs, (3) 3-hydroxypropionate bi-cycle in photosynthetic green nonsulfur bacteria, two variants of 4-hydroxybutyrate pathways in Crenarchaeota called (4) hydroxypropionate-hydroxybutyrate cycle and (5) dicarboxylate-hydroxybutyrate cycle, and (6) reductive acetyl-CoA pathway in methanogenic bacteria.

## Pentose phosphate pathway (Pentose phosphate cycle) (module M00004, complete in this genome)
Step 1: beta-D-Glucose 6-phosphate => D-Glucono-1,5-lactone 6-phosphate. beta-D-Glucose 6-phosphate + NADP+ <=> D-Glucono-1,5-lactone 6-phosphate + NADPH + H+ (R02736, EC 1.1.1.363, 1.1.1.49). Catalysed by glucose-6-phosphate 1-dehydrogenase: zwf (STM14_2292). Alternatively: beta-D-Glucose 6-phosphate + NAD+ <=> D-Glucono-1,5-lactone 6-phosphate + NADH + H+ (R10907, EC 1.1.1.363). Catalysed by glucose-6-phosphate 1-dehydrogenase: zwf.
Step 2: D-Glucono-1,5-lactone 6-phosphate => 6-Phospho-D-gluconate. D-Glucono-1,5-lactone 6-phosphate + H2O <=> 6-Phospho-D-gluconate (R02035, EC 3.1.1.31). Catalysed by 6-phosphogluconolactonase: ybhE (STM14_0911).
Step 3: 6-Phospho-D-gluconate => D-Ribulose 5-phosphate. 6-Phospho-D-gluconate + NADP+ <=> D-Ribulose 5-phosphate + CO2 + NADPH + H+ (R01528, EC 1.1.1.44). Catalysed by 6-phosphogluconate dehydrogenase: gnd (STM14_2575). Alternatively: 6-Phospho-D-gluconate + NAD+ <=> D-Ribulose 5-phosphate + CO2 + NADH + H+ (R10221, EC 1.1.1.343). Catalysed by 6-phosphogluconate dehydrogenase: gnd.
Step 4: D-Ribulose 5-phosphate <=> D-Xylulose 5-phosphate (R01529, EC 5.1.3.1). Catalysed by ribulose-phosphate 3-epimerase: rpe (STM14_4195), STM14_4905.
Step 5: From the product of step 3: D-Ribulose 5-phosphate <=> D-Ribose 5-phosphate. D-Ribose 5-phosphate <=> D-Ribulose 5-phosphate (R01056, EC 5.3.1.6). Catalysed by ribose 5-phosphate isomerase A: rpiA (STM14_3701).
Step 6: D-Ribose 5-phosphate + D-Xylulose 5-phosphate <=> Sedoheptulose 7-phosphate + D-Glyceraldehyde 3-phosphate. Sedoheptulose 7-phosphate + D-Glyceraldehyde 3-phosphate <=> D-Ribose 5-phosphate + D-Xylulose 5-phosphate (R01641, EC 2.2.1.1). Catalysed by transketolase: STM14_2885, STM14_2886, tktB (STM14_3034), tktA (STM14_3717).
Step 7: Sedoheptulose 7-phosphate + D-Glyceraldehyde 3-phosphate <=> D-Erythrose 4-phosphate + D-Fructose 6-phosphate (R08575, EC 2.2.1.2). Catalysed by transaldolase: talB (STM14_0007), talA (STM14_3033).
Step 8: D-Erythrose 4-phosphate + D-Xylulose 5-phosphate <=> D-Fructose 6-phosphate + D-Glyceraldehyde 3-phosphate. D-Fructose 6-phosphate + D-Glyceraldehyde 3-phosphate <=> D-Erythrose 4-phosphate + D-Xylulose 5-phosphate (R01067, EC 2.2.1.1). Catalysed by transketolase: STM14_2885, STM14_2886, tktB, tktA.
Step 9: D-Fructose 6-phosphate <=> alpha-D-Glucose 6-phosphate. alpha-D-Glucose 6-phosphate <=> D-Fructose 6-phosphate (R13199, EC 5.3.1.9). Catalysed by glucose-6-phosphate isomerase: pgi (STM14_5075); glucose-6-phosphate isomerase, archaeal: STM14_3322.
Step 10: alpha-D-Glucose 6-phosphate <=> beta-D-Glucose 6-phosphate (R02739, EC 5.3.1.9). Catalysed by glucose-6-phosphate isomerase: pgi; glucose-6-phosphate isomerase, archaeal: STM14_3322.

## Glycolysis (Embden-Meyerhof pathway), glucose => pyruvate (module M00001, complete in this genome)
Step 1: alpha-D-Glucose => alpha-D-Glucose 6-phosphate. ATP + alpha-D-Glucose <=> ADP + alpha-D-Glucose 6-phosphate (R01786, EC 2.7.1.2). Catalysed by glucokinase: glk (STM14_2956).
Step 2: alpha-D-Glucose 6-phosphate <=> D-Fructose 6-phosphate. Reaction R13199 (pgi, STM14_3322), as in step 9 of module M00004.
Step 3: D-Fructose 6-phosphate => D-Fructose 1,6-bisphosphate. ATP + D-Fructose 6-phosphate <=> ADP + D-Fructose 1,6-bisphosphate (R00756, EC 2.7.1.11). Catalysed by 6-phosphofructokinase 1: pfkA (STM14_4885); 6-phosphofructokinase 2: pfkB (STM14_1610).
Step 4: D-Fructose 1,6-bisphosphate <=> Glycerone phosphate + D-Glyceraldehyde 3-phosphate (R01068, EC 4.1.2.13). Catalysed by fructose-bisphosphate aldolase, class II: fba (STM14_3708); fructose-bisphosphate aldolase, class I: fbaB (STM14_2642).
Step 5: Glycerone phosphate <=> D-Glyceraldehyde 3-phosphate. D-Glyceraldehyde 3-phosphate <=> Glycerone phosphate (R01015, EC 5.3.1.1). Catalysed by triosephosphate isomerase (TIM): tpiA (STM14_4906).
Step 6: D-Glyceraldehyde 3-phosphate <=> 3-Phospho-D-glyceroyl phosphate. D-Glyceraldehyde 3-phosphate + Orthophosphate + NAD+ <=> 3-Phospho-D-glyceroyl phosphate + NADH + H+ (R01061, EC 1.2.1.12). Catalysed by glyceraldehyde 3-phosphate dehydrogenase (phosphorylating): gapA (STM14_1565).
Step 7: 3-Phospho-D-glyceroyl phosphate <=> 3-Phospho-D-glycerate. ATP + 3-Phospho-D-glycerate <=> ADP + 3-Phospho-D-glyceroyl phosphate (R01512, EC 2.7.2.3). Catalysed by phosphoglycerate kinase: pgk (STM14_3709).
Step 8: 3-Phospho-D-glycerate <=> 2-Phospho-D-glycerate. 2-Phospho-D-glycerate <=> 3-Phospho-D-glycerate (R01518, EC 5.4.2.11, 5.4.2.12). Catalysed by 2,3-bisphosphoglycerate-dependent phosphoglycerate mutase: gpmA (STM14_0896); 2,3-bisphosphoglycerate-independent phosphoglycerate mutase: pmgI (STM14_4464); 2,3-bisphosphoglycerate-dependent phosphoglycerate mutase: gpmB (STM14_5506).
Step 9: 2-Phospho-D-glycerate <=> Phosphoenolpyruvate. 2-Phospho-D-glycerate <=> Phosphoenolpyruvate + H2O (R00658, EC 4.2.1.11). Catalysed by enolase 1/2/3: eno (STM14_3557).
Step 10: Phosphoenolpyruvate => Pyruvate. ATP + Pyruvate <=> ADP + Phosphoenolpyruvate (R00200, EC 2.7.1.40). Catalysed by pyruvate kinase: pykF (STM14_1672), pykA (STM14_2296).

## Citrate cycle (TCA cycle, Krebs cycle) (module M00009, complete in this genome)
Step 1: Acetyl-CoA + Oxaloacetate <=> Citrate. Citrate + CoA <=> Acetyl-CoA + H2O + Oxaloacetate (R00351, EC 2.3.3.1, 2.3.3.5). Catalysed by citrate synthase: gltA (STM14_0849); 2-methylcitrate synthase: prpC (STM14_0432).
Step 2: Citrate => Isocitrate. Citrate <=> cis-Aconitate + H2O (R01325, EC 4.2.1.3). Catalysed by aconitate hydratase: acnA (STM14_2070); aconitate hydratase 2 / 2-methylisocitrate dehydratase: acnB (STM14_0190). Then: Isocitrate <=> cis-Aconitate + H2O (R01900, EC 4.2.1.3). Catalysed by aconitate hydratase: acnA; aconitate hydratase 2 / 2-methylisocitrate dehydratase: acnB. Alternatively: Citrate <=> Isocitrate (R01324, EC 4.2.1.3). Catalysed by aconitate hydratase: acnA; aconitate hydratase 2 / 2-methylisocitrate dehydratase: acnB.
Step 3: Isocitrate => 2-Oxoglutarate. Isocitrate + NADP+ <=> Oxalosuccinate + NADPH + H+ (R01899, EC 1.1.1.42). Catalysed by isocitrate dehydrogenase: icdA (STM14_1416), STM14_1485. Then: Oxalosuccinate <=> 2-Oxoglutarate + CO2 (R00268, EC 1.1.1.42). Catalysed by isocitrate dehydrogenase: icdA, STM14_1485. Alternatively: Isocitrate + NADP+ <=> 2-Oxoglutarate + CO2 + NADPH + H+ (R00267, EC 1.1.1.42). Catalysed by isocitrate dehydrogenase: icdA, STM14_1485.
Step 4: 2-Oxoglutarate + Enzyme N6-(lipoyl)lysine => [Dihydrolipoyllysine-residue succinyltransferase] S-succinyldihydrolipoyllysine. 2-Oxoglutarate + Thiamin diphosphate <=> 3-Carboxy-1-hydroxypropyl-ThPP + CO2 (R00621, EC 1.2.4.2). Catalysed by 2-oxoglutarate dehydrogenase E1 component: kgd (STM14_0855). Then: 3-Carboxy-1-hydroxypropyl-ThPP + Enzyme N6-(lipoyl)lysine <=> [Dihydrolipoyllysine-residue succinyltransferase] S-succinyldihydrolipoyllysine + Thiamin diphosphate (R03316, EC 1.2.4.2). Catalysed by 2-oxoglutarate dehydrogenase E1 component: kgd. Alternatively: 2-Oxoglutarate + Enzyme N6-(lipoyl)lysine <=> [Dihydrolipoyllysine-residue succinyltransferase] S-succinyldihydrolipoyllysine + CO2 (R01700, EC 1.2.4.2). Catalysed by 2-oxoglutarate dehydrogenase E1 component: kgd.
Step 5: [Dihydrolipoyllysine-residue succinyltransferase] S-succinyldihydrolipoyllysine => Succinyl-CoA + Enzyme N6-(dihydrolipoyl)lysine. Succinyl-CoA + Enzyme N6-(dihydrolipoyl)lysine <=> CoA + [Dihydrolipoyllysine-residue succinyltransferase] S-succinyldihydrolipoyllysine (R02570, EC 2.3.1.61). Catalysed by 2-oxoglutarate dehydrogenase E2 component (dihydrolipoamide succinyltransferase): sucB (STM14_0856).
Step 6: Enzyme N6-(dihydrolipoyl)lysine => Enzyme N6-(lipoyl)lysine. Enzyme N6-(dihydrolipoyl)lysine + NAD+ <=> Enzyme N6-(lipoyl)lysine + NADH + H+ (R07618, EC 1.8.1.4). Catalysed by dihydrolipoyl dehydrogenase: lpdA (STM14_0185).
Step 7: Succinyl-CoA <=> Succinate. ATP + Succinate + CoA <=> ADP + Orthophosphate + Succinyl-CoA (R00405, EC 6.2.1.5). Catalysed by succinyl-CoA synthetase alpha subunit: sucD (STM14_0858); succinyl-CoA synthetase beta subunit: sucC (STM14_0857).
Step 8: Succinate <=> Fumarate. Quinone + Succinate <=> Hydroquinone + Fumarate (R02164, EC 1.3.5.1). Catalysed by succinate dehydrogenase flavoprotein subunit: sdhA (STM14_0853); succinate dehydrogenase iron-sulfur subunit: sdhB (STM14_0854); succinate dehydrogenase cytochrome b subunit: sdhC (STM14_0851); succinate dehydrogenase membrane anchor subunit: sdhD (STM14_0852); succinate dehydrogenase flavoprotein subunit: frdA (STM14_5223); succinate dehydrogenase iron-sulfur subunit: frdB (STM14_5222); succinate dehydrogenase subunit C: frdC (STM14_5221); succinate dehydrogenase subunit D: frdD (STM14_5220).
Step 9: Fumarate <=> (S)-Malate. (S)-Malate <=> Fumarate + H2O (R01082, EC 4.2.1.2). Catalysed by fumarate hydratase, class I: fumA (STM14_1770), fumB (STM14_5173); fumarate hydratase subunit alpha: STM14_0886; fumarate hydratase subunit beta: STM14_0885; fumarate hydratase, class II: fumC (STM14_1772).
Step 10: (S)-Malate <=> Oxaloacetate. (S)-Malate + NAD+ <=> Oxaloacetate + NADH + H+ (R00342, EC 1.1.1.37). Catalysed by malate dehydrogenase: mdh (STM14_4052).

## Methylcitrate cycle (module M00982, complete in this genome)
Step 1: Oxaloacetate + Propanoyl-CoA <=> 2-Methylcitrate. 2-Methylcitrate + CoA <=> Propanoyl-CoA + Oxaloacetate + H2O (R00931, EC 2.3.3.5). Catalysed by 2-methylcitrate synthase: prpC.
Step 2: 2-Methylcitrate => 2-Methyl-trans-aconitate. Reaction R11263. No gene is listed for this step.
Step 3: 2-Methyl-trans-aconitate => (Z)-But-2-ene-1,2,3-tricarboxylate. Reaction R11264. No gene is listed for this step.
Alternative to steps 2-3: 2-Methylcitrate => (Z)-But-2-ene-1,2,3-tricarboxylate. 2-Methylcitrate <=> (Z)-But-2-ene-1,2,3-tricarboxylate + H2O (R04424, EC 4.2.1.79). Catalysed by 2-methylcitrate dehydratase: prpD (STM14_0433).
Step 4: (Z)-But-2-ene-1,2,3-tricarboxylate <=> (2S,3R)-3-Hydroxybutane-1,2,3-tricarboxylate. (2S,3R)-3-Hydroxybutane-1,2,3-tricarboxylate <=> (Z)-But-2-ene-1,2,3-tricarboxylate + H2O (R04425, EC 4.2.1.99). Catalysed by aconitate hydratase 2 / 2-methylisocitrate dehydratase: acnB; aconitate hydratase A / 2-methylisocitrate dehydratase: acnA.
Step 5: (2S,3R)-3-Hydroxybutane-1,2,3-tricarboxylate <=> Succinate. (2S,3R)-3-Hydroxybutane-1,2,3-tricarboxylate <=> Pyruvate + Succinate (R00409, EC 4.1.3.30). Catalysed by isocitrate/methylisocitrate lyase: aceA (STM14_5030); methylisocitrate lyase: prpB (STM14_0431).
Step 6: Succinate <=> Fumarate. Reaction R02164 (sdhA, sdhB, sdhC, sdhD, frdA, frdB, frdC, frdD), as in step 8 of module M00009.
Step 7: Fumarate <=> (S)-Malate. Reaction R01082 (fumA, fumB, STM14_0886, STM14_0885, fumC), as in step 9 of module M00009.
Step 8: (S)-Malate <=> Oxaloacetate. Reaction R00342 (mdh), as in step 10 of module M00009.

## Formaldehyde assimilation, ribulose monophosphate pathway (module M00345, complete in this genome)
Step 1: D-Ribulose 5-phosphate + Formaldehyde <=> D-arabino-Hex-3-ulose 6-phosphate (R05338, EC 4.1.2.43). Catalysed by 3-hexulose-6-phosphate synthase: STM14_3320.
Step 2: D-arabino-Hex-3-ulose 6-phosphate <=> D-Fructose 6-phosphate (R05339, EC 5.3.1.27). Catalysed by 6-phospho-3-hexuloisomerase: STM14_3321.
Step 3: D-Fructose 6-phosphate => D-Fructose 1,6-bisphosphate. Reaction R00756 (pfkA, pfkB), as in step 3 of module M00001.
Step 4: D-Fructose 1,6-bisphosphate <=> D-Glyceraldehyde 3-phosphate. Reaction R01068 (fba, fbaB), as in step 4 of module M00001.

## Glyoxylate cycle (module M00012, complete in this genome)
Step 1: Acetyl-CoA + Oxaloacetate <=> Citrate. Reaction R00351 (gltA, prpC), as in step 1 of module M00009.
Step 2: Citrate => cis-Aconitate. Reaction R01325 (acnA, acnB), as in step 2 of module M00009.
Step 3: cis-Aconitate => Isocitrate. Reaction R01900 (acnA, acnB), as in step 2 of module M00009.
Step 4: Isocitrate => Glyoxylate. Isocitrate <=> Succinate + Glyoxylate (R00479, EC 4.1.3.1). Catalysed by isocitrate/methylisocitrate lyase: aceA.
Step 5: Acetyl-CoA + Glyoxylate <=> (S)-Malate. (S)-Malate + CoA <=> Acetyl-CoA + H2O + Glyoxylate (R00472, EC 2.3.3.9). Catalysed by malate synthase: aceB (STM14_5029).
Step 6: (S)-Malate <=> Oxaloacetate. Reaction R00342 (mdh), as in step 10 of module M00009.

## Entner-Doudoroff pathway, glucose-6P => glyceraldehyde-3P + pyruvate (module M00008, complete in this genome)
Step 1: beta-D-Glucose 6-phosphate => D-Glucono-1,5-lactone 6-phosphate. Reaction R02736 (zwf), as in step 1 of module M00004.
Step 2: D-Glucono-1,5-lactone 6-phosphate => 6-Phospho-D-gluconate. Reaction R02035 (ybhE), as in step 2 of module M00004.
Step 3: 6-Phospho-D-gluconate => 2-Dehydro-3-deoxy-6-phospho-D-gluconate. 6-Phospho-D-gluconate <=> 2-Dehydro-3-deoxy-6-phospho-D-gluconate + H2O (R02036, EC 4.2.1.12). Catalysed by phosphogluconate dehydratase: edd (STM14_2290).
Step 4: 2-Dehydro-3-deoxy-6-phospho-D-gluconate <=> D-Glyceraldehyde 3-phosphate + Pyruvate (R05605, EC 4.1.2.14). Catalysed by 2-dehydro-3-deoxyphosphogluconate aldolase / (4S)-4-hydroxy-2-oxoglutarate aldolase: eda (STM14_2289).

## Glycine cleavage system (module M00621, complete in this genome)
Step 1: Glycine + Lipoylprotein <=> [Protein]-S8-aminomethyldihydrolipoyllysine + CO2 (R03425, EC 1.4.4.2). Catalysed by glycine cleavage system P protein (glycine dehydrogenase): gcvP (STM14_3687).
Step 2: [Protein]-S8-aminomethyldihydrolipoyllysine + Tetrahydrofolate <=> Dihydrolipoylprotein + 5,10-Methylenetetrahydrofolate + Ammonia (R04125, EC 2.1.2.10). Catalysed by glycine cleavage system T protein (aminomethyltransferase): gcvT (STM14_3689).
Step 3: Dihydrolipoylprotein => Lipoylprotein. Dihydrolipoylprotein + NAD+ <=> Lipoylprotein + NADH + H+ (R03815, EC 1.8.1.4). Catalysed by dihydrolipoyl dehydrogenase: lpdA.
Step 4: From the substrate of step 2: Glycine + Tetrahydrofolate => Ammonia + 5,10-Methylenetetrahydrofolate. Glycine + Tetrahydrofolate + NAD+ <=> 5,10-Methylenetetrahydrofolate + Ammonia + CO2 + NADH + H+ (R01221, EC 1.4.1.27). Catalysed by glycine cleavage system P protein (glycine dehydrogenase): gcvP; dihydrolipoyl dehydrogenase: lpdA; glycine cleavage system T protein (aminomethyltransferase): gcvT; glycine cleavage system H protein: gcvH (STM14_3688).

## Serine biosynthesis, glycerate-3P => serine (module M00020, complete in this genome)
Step 1: 3-Phospho-D-glycerate => 3-Phosphonooxypyruvate. 3-Phospho-D-glycerate + NAD+ <=> 3-Phosphonooxypyruvate + NADH + H+ (R01513, EC 1.1.1.95). Catalysed by D-3-phosphoglycerate dehydrogenase / 2-oxoglutarate reductase: serA (STM14_3699).
Step 2: 3-Phosphonooxypyruvate => O-Phospho-L-serine. O-Phospho-L-serine + 2-Oxoglutarate <=> 3-Phosphonooxypyruvate + L-Glutamate (R04173, EC 2.6.1.52). Catalysed by phosphoserine aminotransferase: serC (STM14_1105).
Step 3: O-Phospho-L-serine => L-Serine. O-Phospho-L-serine + H2O <=> L-Serine + Orthophosphate (R00582, EC 3.1.3.3). Catalysed by phosphoserine phosphatase: serB (STM14_5499).

## Pyruvate oxidation, pyruvate => acetyl-CoA (module M00307, complete in this genome)
Step 1: Pyruvate + Thiamin diphosphate => 2-(alpha-Hydroxyethyl)thiamine diphosphate. Pyruvate + Thiamin diphosphate <=> 2-(alpha-Hydroxyethyl)thiamine diphosphate + CO2 (R00014, EC 1.2.4.1). Catalysed by pyruvate dehydrogenase E1 component: aceE (STM14_0183).
Step 2: 2-(alpha-Hydroxyethyl)thiamine diphosphate + Enzyme N6-(lipoyl)lysine <=> [Dihydrolipoyllysine-residue acetyltransferase] S-acetyldihydrolipoyllysine + Thiamin diphosphate (R03270, EC 1.2.4.1). Catalysed by pyruvate dehydrogenase E1 component: aceE.
Step 3: [Dihydrolipoyllysine-residue acetyltransferase] S-acetyldihydrolipoyllysine => Acetyl-CoA + Enzyme N6-(dihydrolipoyl)lysine. Acetyl-CoA + Enzyme N6-(dihydrolipoyl)lysine <=> CoA + [Dihydrolipoyllysine-residue acetyltransferase] S-acetyldihydrolipoyllysine (R02569, EC 2.3.1.12). Catalysed by pyruvate dehydrogenase E2 component (dihydrolipoyllysine-residue acetyltransferase): aceF (STM14_0184).
Alternative to steps 1-3: Pyruvate => Acetyl-CoA. Pyruvate + CoA + NAD+ <=> Acetyl-CoA + CO2 + NADH + H+ (R00209, EC 1.2.1.104). Catalysed by pyruvate dehydrogenase E1 component: aceE; dihydrolipoyl dehydrogenase: lpdA; pyruvate dehydrogenase E2 component (dihydrolipoyllysine-residue acetyltransferase): aceF. Alternatively: 2 Reduced ferredoxin + Acetyl-CoA + CO2 + 2 H+ <=> 2 Oxidized ferredoxin + Pyruvate + CoA (R01196, EC 1.2.7.1). Catalysed by pyruvate-ferredoxin/flavodoxin oxidoreductase: nifJ (STM14_1995). Alternatively: Pyruvate + CoA + Oxidized flavodoxin <=> Acetyl-CoA + CO2 + Reduced flavodoxin (R10866, EC 1.2.8.1). Catalysed by pyruvate-ferredoxin/flavodoxin oxidoreductase: nifJ.
Step 4: Enzyme N6-(dihydrolipoyl)lysine => Enzyme N6-(lipoyl)lysine. Reaction R07618 (lpdA), as in step 6 of module M00009.

## Cysteine biosynthesis, serine => cysteine (module M00021, complete in this genome)
Step 1: L-Serine => O-Acetyl-L-serine. L-Serine + Acetyl-CoA <=> O-Acetyl-L-serine + CoA (R00586, EC 2.3.1.30). Catalysed by serine O-acetyltransferase: cysE (STM14_4459).
Step 2: O-Acetyl-L-serine + Hydrogen sulfide => L-Cysteine. O-Acetyl-L-serine + Hydrogen sulfide <=> L-Cysteine + Acetate (R00897, EC 2.5.1.47). Catalysed by cysteine synthase: STM14_0542, cysK (STM14_2985).

## Phosphate acetyltransferase-acetate kinase pathway, acetyl-CoA => acetate (module M00579, complete in this genome)
Step 1: Acetyl-CoA <=> Acetyl phosphate. Acetyl-CoA + Orthophosphate <=> CoA + Acetyl phosphate (R00230, EC 2.3.1.8). Catalysed by phosphate acetyltransferase: pta (STM14_2883).
Step 2: Acetyl phosphate <=> Acetate. ATP + Acetate <=> ADP + Acetyl phosphate (R00315, EC 2.7.2.1). Catalysed by acetate kinase: ackA (STM14_2882).

## Reductive pentose phosphate cycle (Calvin cycle) (module M00165, partly present)
Step 1: CO2 + D-Ribulose 1,5-bisphosphate => 3-Phospho-D-glycerate. Reaction R00024. No gene is listed for this step.
Step 2: 3-Phospho-D-glycerate <=> 3-Phospho-D-glyceroyl phosphate. Reaction R01512 (pgk), as in step 7 of module M00001.
Step 3: 3-Phospho-D-glyceroyl phosphate <=> D-Glyceraldehyde 3-phosphate. Reaction R01061 (gapA), as in step 6 of module M00001.
Step 4: D-Glyceraldehyde 3-phosphate <=> Glycerone phosphate. Reaction R01015 (tpiA), as in step 5 of module M00001.
Step 5: D-Glyceraldehyde 3-phosphate + Glycerone phosphate <=> D-Fructose 1,6-bisphosphate. Reaction R01068 (fba, fbaB), as in step 4 of module M00001.
Step 6: D-Fructose 1,6-bisphosphate => D-Fructose 6-phosphate. D-Fructose 1,6-bisphosphate + H2O <=> D-Fructose 6-phosphate + Orthophosphate (R00762, EC 3.1.3.11). Catalysed by fructose-1,6-bisphosphatase II: glpX (STM14_4911); fructose-1,6-bisphosphatase I: fbp (STM14_5302).
Step 7: D-Fructose 6-phosphate + D-Glyceraldehyde 3-phosphate <=> D-Erythrose 4-phosphate + D-Xylulose 5-phosphate. Reaction R01067 (STM14_2885, STM14_2886, tktB, tktA), as in step 8 of module M00004.
Step 8: D-Erythrose 4-phosphate + Glycerone phosphate => Sedoheptulose 1,7-bisphosphate. Sedoheptulose 1,7-bisphosphate <=> Glycerone phosphate + D-Erythrose 4-phosphate (R01829, EC 4.1.2.13). Catalysed by fructose-bisphosphate aldolase, class II: fba; fructose-bisphosphate aldolase, class I: fbaB.
Step 9: From the product of step 7: D-Erythrose 4-phosphate + D-Fructose 6-phosphate <=> Sedoheptulose 7-phosphate + D-Glyceraldehyde 3-phosphate. Reaction R08575 (talB, talA), as in step 7 of module M00004.
Step 10: From the product of step 8: Sedoheptulose 1,7-bisphosphate => Sedoheptulose 7-phosphate. Reaction R01845. No gene is listed for this step.
Step 11: Sedoheptulose 7-phosphate + D-Glyceraldehyde 3-phosphate <=> D-Ribose 5-phosphate + D-Xylulose 5-phosphate. Reaction R01641 (STM14_2885, STM14_2886, tktB, tktA), as in step 6 of module M00004.
Step 12: D-Ribose 5-phosphate <=> D-Ribulose 5-phosphate. Reaction R01056 (rpiA), as in step 5 of module M00004.
Step 13: From the product of step 11: D-Xylulose 5-phosphate <=> D-Ribulose 5-phosphate. Reaction R01529 (rpe, STM14_4905), as in step 4 of module M00004.
Step 14: D-Ribulose 5-phosphate => D-Ribulose 1,5-bisphosphate. Reaction R01523. No gene is listed for this step.

## Dicarboxylate-hydroxybutyrate cycle (module M00374, partly present)
Step 1: Acetyl-CoA <=> Pyruvate. Reaction R01196 (nifJ), as in the alternative to steps 1-3 of module M00307.
Step 2: Pyruvate => Phosphoenolpyruvate. ATP + Pyruvate + H2O <=> AMP + Phosphoenolpyruvate + Orthophosphate (R00199, EC 2.7.9.2). Catalysed by pyruvate, water dikinase: pps (STM14_1639).
Step 3: Phosphoenolpyruvate => Oxaloacetate. Orthophosphate + Oxaloacetate <=> H2O + Phosphoenolpyruvate + CO2 (R00345, EC 4.1.1.31). Catalysed by phosphoenolpyruvate carboxylase: ppc (STM14_4954).
Step 4: Oxaloacetate <=> (S)-Malate. Reaction R00342 (mdh), as in step 10 of module M00009.
Step 5: (S)-Malate <=> Fumarate. Reaction R01082 (fumA, fumB, STM14_0886, STM14_0885, fumC), as in step 9 of module M00009.
Step 6: Fumarate <=> Succinate. Reaction R02164 (sdhA, sdhB, sdhC, sdhD, frdA, frdB, frdC, frdD), as in step 8 of module M00009.
Step 7: Succinate <=> Succinyl-CoA. Reaction R00405 (sucD, sucC), as in step 7 of module M00009.
Step 8: Succinyl-CoA => Succinate semialdehyde. Reaction R09280. No gene is listed for this step.
Step 9: Succinate semialdehyde <=> 4-Hydroxybutanoic acid. Reaction R09281. No gene is listed for this step.
Step 10: 4-Hydroxybutanoic acid => 4-Hydroxybutyryl-CoA. Reaction R09279. No gene is listed for this step.
Step 11: 4-Hydroxybutyryl-CoA <=> Crotonoyl-CoA. Reaction R10782. No gene is listed for this step.
Step 12: Crotonoyl-CoA <=> (S)-3-Hydroxybutanoyl-CoA. (S)-3-Hydroxybutanoyl-CoA <=> Crotonoyl-CoA + H2O (R03026, EC 4.2.1.17). Catalysed by 3-hydroxyacyl-CoA dehydrogenase / enoyl-CoA hydratase / 3-hydroxybutyryl-CoA epimerase: fadJ (STM14_2937); 3-hydroxyacyl-CoA dehydrogenase / enoyl-CoA hydratase / 3-hydroxybutyryl-CoA epimerase / enoyl-CoA isomerase: fadB (STM14_4789).
Step 13: (S)-3-Hydroxybutanoyl-CoA <=> Acetoacetyl-CoA. (S)-3-Hydroxybutanoyl-CoA + NAD+ <=> Acetoacetyl-CoA + NADH + H+ (R01975, EC 1.1.1.35). Catalysed by 3-hydroxyacyl-CoA dehydrogenase / enoyl-CoA hydratase / 3-hydroxybutyryl-CoA epimerase: fadJ; 3-hydroxyacyl-CoA dehydrogenase / enoyl-CoA hydratase / 3-hydroxybutyryl-CoA epimerase / enoyl-CoA isomerase: fadB.
Step 14: Acetoacetyl-CoA <=> Acetyl-CoA. 2 Acetyl-CoA <=> CoA + Acetoacetyl-CoA (R00238, EC 2.3.1.9). Catalysed by acetyl-CoA C-acetyltransferase: yqeF (STM14_3646).

## Further reactions
Acetyl-CoA => Malonyl-CoA. ATP + Acetyl-CoA + HCO3- <=> ADP + Orthophosphate + Malonyl-CoA (R00742, EC 6.4.1.2). Catalysed by acetyl-CoA carboxylase, biotin carboxylase subunit: accC (STM14_4077); acetyl-CoA carboxylase carboxyl transferase subunit alpha: accA (STM14_0274); acetyl-CoA carboxylase carboxyl transferase subunit beta: accD (STM14_2914); acetyl-CoA carboxylase biotin carboxyl carrier protein: accB (STM14_4076).
3-Hydroxypropionyl-CoA => Propenoyl-CoA. 3-Hydroxypropionyl-CoA <=> Propenoyl-CoA + H2O (R03045, EC 4.2.1.17). Catalysed by 3-hydroxyacyl-CoA dehydrogenase / enoyl-CoA hydratase / 3-hydroxybutyryl-CoA epimerase: fadJ; 3-hydroxyacyl-CoA dehydrogenase / enoyl-CoA hydratase / 3-hydroxybutyryl-CoA epimerase / enoyl-CoA isomerase: fadB.
Hydrogen peroxide => Oxygen. 2 Hydrogen peroxide <=> Oxygen + 2 H2O (R00009, EC 1.11.1.6). Catalysed by catalase: katE (STM14_1600).
Glycine => L-Serine. 5,10-Methylenetetrahydrofolate + Glycine + H2O <=> Tetrahydrofolate + L-Serine (R00945, EC 2.1.2.1). Catalysed by glycine hydroxymethyltransferase: glyA (STM14_3133).
(S)-Malate <=> Pyruvate. (S)-Malate + NAD+ <=> Pyruvate + CO2 + NADH + H+ (R00214, EC 1.1.1.38). Catalysed by malate dehydrogenase (oxaloacetate-decarboxylating): sfcA (STM14_1889).
Acetate => Acetyl-CoA. ATP + Acetate + CoA <=> AMP + Diphosphate + Acetyl-CoA (R00235, EC 6.2.1.1). Catalysed by acetyl-CoA synthetase: acs (STM14_5141).
CO2 => Formate. CO2 + Hydrogen <=> Formate (R12754, EC 1.17.98.5). Catalysed by formate dehydrogenase (hydrogenase) / hydrogen-dependent carbon dioxide reductase: fdhF (STM14_5155).
10-Formyltetrahydrofolate => 5,10-Methenyltetrahydrofolate. 5,10-Methenyltetrahydrofolate + H2O <=> 10-Formyltetrahydrofolate + H+ (R01655, EC 3.5.4.9). Catalysed by methylenetetrahydrofolate dehydrogenase (NADP+) / methenyltetrahydrofolate cyclohydrolase: folD (STM14_0632).
5,10-Methenyltetrahydrofolate => 5,10-Methylenetetrahydrofolate. 5,10-Methylenetetrahydrofolate + NADP+ <=> 5,10-Methenyltetrahydrofolate + NADPH (R01220, EC 1.5.1.5). Catalysed by methylenetetrahydrofolate dehydrogenase (NADP+) / methenyltetrahydrofolate cyclohydrolase: folD.
5,10-Methylenetetrahydrofolate => 5-Methyltetrahydrofolate. 5-Methyltetrahydrofolate + NAD+ <=> 5,10-Methylenetetrahydrofolate + NADH + H+ (R07168, EC 1.5.1.54). Catalysed by methylenetetrahydrofolate reductase (NADH): metF (STM14_4935).
3-Oxopropanoate => Acetyl-CoA. 3-Oxopropanoate + CoA + NAD+ <=> Acetyl-CoA + CO2 + NADH + H+ (R00705, EC 1.2.1.18, 1.2.1.27). Catalysed by malonate-semialdehyde dehydrogenase (acetylating) / methylmalonate-semialdehyde dehydrogenase: STM14_5312.
3-Oxopropanoate => Acetyl-CoA. 3-Oxopropanoate + CoA + NADP+ <=> Acetyl-CoA + CO2 + NADPH + H+ (R00706, EC 1.2.1.18). Catalysed by malonate-semialdehyde dehydrogenase (acetylating) / methylmalonate-semialdehyde dehydrogenase: STM14_5312.
2-Dehydro-3-deoxy-D-gluconate => 2-Dehydro-3-deoxy-6-phospho-D-gluconate. ATP + 2-Dehydro-3-deoxy-D-gluconate <=> ADP + 2-Dehydro-3-deoxy-6-phospho-D-gluconate (R01541, EC 2.7.1.45). Catalysed by 2-dehydro-3-deoxygluconokinase: kdgK (STM14_4348).
Oxaloacetate => Phosphoenolpyruvate. ATP + Oxaloacetate <=> ADP + Phosphoenolpyruvate + CO2 (R00341, EC 4.1.1.49). Catalysed by phosphoenolpyruvate carboxykinase (ATP): pckA (STM14_4215).
(S)-Malate <=> Pyruvate + CO2. (S)-Malate + NADP+ <=> Pyruvate + CO2 + NADPH + H+ (R00216, EC 1.1.1.40). Catalysed by malate dehydrogenase (oxaloacetate-decarboxylating)(NADP+): maeB (STM14_3031).
D-Ribose 5-phosphate <=> 5-Phospho-alpha-D-ribose 1-diphosphate. ATP + D-Ribose 5-phosphate <=> AMP + 5-Phospho-alpha-D-ribose 1-diphosphate (R01049, EC 2.7.6.1). Catalysed by ribose-phosphate pyrophosphokinase: prsA (STM14_2153).
2-Oxoglutarate <=> L-Glutamate. L-Glutamate + NADP+ + H2O <=> 2-Oxoglutarate + Ammonia + NADPH + H+ (R00248, EC 1.4.1.3). Catalysed by glutamate dehydrogenase (NAD(P)+): STM14_2170.
Succinate semialdehyde <=> 4-Hydroxybutanoic acid. 4-Hydroxybutanoic acid + NAD+ <=> Succinate semialdehyde + NADH + H+ (R01644, EC 1.1.1.61). Catalysed by 4-hydroxybutyrate dehydrogenase / sulfolactaldehyde 3-reductase: yihU (STM14_4836).
2-Oxoglutarate => Succinyl-CoA. 2-Oxoglutarate + CoA + NAD+ <=> Succinyl-CoA + CO2 + NADH + H+ (R08549, EC 1.2.1.105). Catalysed by 2-oxoglutarate dehydrogenase E1 component: kgd; dihydrolipoyl dehydrogenase: lpdA; 2-oxoglutarate dehydrogenase E2 component (dihydrolipoamide succinyltransferase): sucB.
alpha-D-Glucose 6-phosphate <=> beta-D-Fructose 6-phosphate (R02740, EC 5.3.1.9). Catalysed by glucose-6-phosphate isomerase: pgi; glucose-6-phosphate isomerase, archaeal: STM14_3322.
L-Serine => Ammonia + Pyruvate. L-Serine <=> Pyruvate + Ammonia (R00220, EC 4.3.1.17, 4.3.1.19). Catalysed by L-serine dehydratase: sdaA (STM14_2208), STM14_2709, sdaB (STM14_3582), tdcG (STM14_3922); threonine dehydratase: tdcB (STM14_3926), ilvA (STM14_4702).
Ammonia => Carbamoyl phosphate. ATP + Ammonia + HCO3- <=> ADP + Carbamoyl phosphate + H2O (R00150, EC 2.7.2.2). Catalysed by carbamate kinase: arcC (STM14_0622), STM14_5360.
Formate => CO2. Formate + NAD+ <=> H+ + CO2 + NADH (R00519, EC 1.17.1.9). Catalysed by formate dehydrogenase major subunit: fdoG (STM14_4852); formate dehydrogenase iron-sulfur subunit: fdoH (STM14_4851); formate dehydrogenase subunit gamma: fdoI (STM14_4850).
D-Gluconic acid => 6-Phospho-D-gluconate. ATP + D-Gluconic acid <=> ADP + 6-Phospho-D-gluconate (R01737, EC 2.7.1.12). Catalysed by gluconokinase: gntK (STM14_4265), idnK (STM14_5382).
Formaldehyde => Formate. S-Formylglutathione + H2O <=> Formate + Glutathione (R00527, EC 3.1.2.12). Catalysed by S-formylglutathione hydrolase: fghA (STM14_2707).
Formaldehyde => Formate. S-(Hydroxymethyl)glutathione + NAD+ <=> S-Formylglutathione + NADH + H+ (R06983, EC 1.1.1.284). Catalysed by S-(hydroxymethyl)glutathione dehydrogenase / alcohol dehydrogenase: STM14_1968.

## Modules complete in this genome
Serine biosynthesis, glycerate-3P => serine (M00020)
Cysteine biosynthesis, serine => cysteine (M00021)
Formaldehyde assimilation, ribulose monophosphate pathway (M00345)
Citrate cycle, first carbon oxidation, oxaloacetate => 2-oxoglutarate (M00010)
Citrate cycle, second carbon oxidation, 2-oxoglutarate => oxaloacetate (M00011)
Glyoxylate cycle (M00012)
Glycolysis, core module involving three-carbon compounds (M00002)
Pentose phosphate pathway (Pentose phosphate cycle) (M00004)
PRPP biosynthesis, ribose-5P => PRPP (M00005)
Pentose phosphate pathway, oxidative phase, glucose-6P => ribulose-5P (M00006)
Glycolysis (Embden-Meyerhof pathway), glucose => pyruvate (M00001)
Pentose phosphate pathway, non-oxidative phase, fructose-6P => ribose-5P (M00007)
Entner-Doudoroff pathway, glucose-6P => glyceraldehyde-3P + pyruvate (M00008)
Citrate cycle (TCA cycle, Krebs cycle) (M00009)
Glycine cleavage system (M00621)
Phosphate acetyltransferase-acetate kinase pathway, acetyl-CoA => acetate (M00579)
Pentose phosphate pathway, archaea, fructose-6P => ribose-5P (M00580)
CAM (Crassulacean acid metabolism), dark (M00168)
Pyruvate oxidation, pyruvate => acetyl-CoA (M00307)
Methylcitrate cycle (M00982)
